One subsystem of Path2Models BMID000000140543, a genome-scale metabolic model of Methanobrevibacter smithii (strain PS / ATCC 35061 / DSM 861): 24 reactions and 25 genes.
The model assigns no subsystems; reactions are grouped by the KEGG pathway of their KEGG reaction, so a group may be only a fragment of its pathway. Arrows are two-way because the pipeline did not curate directions.

reaction | equation | compartment | EC | gene rule | PMID
R03898 | H2O + citraconate(2-) ⇌ D-erythro-3-methylmalate(2-) | intracellular | 4.2.1.35 | hacB or MSM_RS06560 or hacA | -
(2R,3S)-3-methylmalate:NAD+ oxidoreductase | NADH(2-) + CO(2) + 2-oxobutanoate ⇌ D-erythro-3-methylmalate(2-) + NAD(+) | intracellular | 1.1.1.85, 1.1.1.n5 | MSM_RS06555 | -
3-Isopropylmalate:NAD+ oxidoreductase | H(+) + NADH(2-) + (2S)-2-isopropyl-3-oxosuccinate(2-) ⇌ NAD(+) + (2R,3S)-3-isopropylmalate(2-) | intracellular | 1.1.1.85 | MSM_RS06555 or MetaCyc_GHWZ_378_MONOMER or MetaCyc_GHWZ_1334_MONOMER | -
3-Isopropylmalate hydro-lyase | (2R,3S)-3-isopropylmalate(2-) ⇌ 2-isopropylmaleate(2-) + H2O | intracellular | 4.2.1.33 | hacB or MSM_RS06560 or hacA or MetaCyc_GHWZ_736_MONOMER or MetaCyc_GHWZ_865_MONOMER or MetaCyc_GHWZ_1335_MONOMER or MetaCyc_GHWZ_1336_MONOMER | -
2-Isopropylmalate hydro-lyase | (2S)-2-isopropylmalate(2-) ⇌ 2-isopropylmaleate(2-) + H2O | intracellular | 4.2.1.33 | hacB or MSM_RS06560 or hacA or MetaCyc_GHWZ_736_MONOMER or MetaCyc_GHWZ_865_MONOMER or MetaCyc_GHWZ_1335_MONOMER or MetaCyc_GHWZ_1336_MONOMER | -
L-leucine:NAD+ oxidoreductase (deaminating) | H(+) + NADH(2-) + NH4(+) + 4-methyl-2-oxopentanoate ⇌ L-leucine zwitterion + H2O + NAD(+) | intracellular | 1.4.1.9 | MSM_RS06075 | -
L-Leucine:2-oxoglutarate aminotransferase | 4-methyl-2-oxopentanoate + L-glutamate ⇌ L-leucine zwitterion + 2-oxoglutarate | intracellular | 2.6.1.42, 2.6.1.6, 2.6.1.67 | MSM_RS06075 or MetaCyc_GHWZ_1237_MONOMER | -
L-Valine:2-oxoglutarate aminotransferase | 3-methyl-2-oxobutanoate + L-glutamate ⇌ L-valine zwitterion + 2-oxoglutarate | intracellular | 2.6.1.42, 2.6.1.6 | MSM_RS06075 or MetaCyc_GHWZ_1237_MONOMER | -
L-Isoleucine:2-oxoglutarate aminotransferase | 2-oxoglutarate + L-isoleucine zwitterion ⇌ (S)-3-methyl-2-oxovalerate + L-glutamate | intracellular | 2.6.1.42, 2.6.1.67 | MSM_RS06075 or MetaCyc_GHWZ_1237_MONOMER | -
(R)-2,3-Dihydroxy-3-methylpentanoate hydro-lyase | H2O + (S)-3-methyl-2-oxovalerate ⇌ (2R,3R)-2,3-dihydroxy-3-methylpentanoate | intracellular | 4.2.1.9 | ilvD or MetaCyc_GHWZ_1273_MONOMER | -
(R)-2,3-Dihydroxy-3-methylpentanoate:NADP+ oxidoreductase (isomerizing) | H(+) + (R)-3-hydroxy-3-methyl-2-oxopentanoate + NADPH ⇌ (2R,3R)-2,3-dihydroxy-3-methylpentanoate + NADP(+) | intracellular | 1.1.1.86 | ilvC | -
(R)-2,3-Dihydroxy-3-methylbutanoate:NADP+ oxidoreductase (isomerizing) | H(+) + 3-hydroxy-3-methyl-2-oxobutanoate + NADPH ⇌ NADP(+) + 2,3-dihydroxy-3-methylbutanoate | intracellular | 1.1.1.86 | ilvC | -
2,3-Dihydroxy-3-methylbutanoate hydro-lyase | 2,3-dihydroxy-3-methylbutanoate ⇌ H2O + 3-methyl-2-oxobutanoate | intracellular | 4.2.1.9 | ilvD or MetaCyc_GHWZ_1273_MONOMER | -
acetyl-CoA:3-methyl-2-oxobutanoate C-acetyltransferase (thioester-hydrolysing, carboxymethyl-forming) | H2O + acetyl-CoA(4-) + 3-methyl-2-oxobutanoate ⇌ H(+) + CoA + (2S)-2-isopropylmalate(2-) | intracellular | 2.3.3.13, 4.1.3.12 | MSM_RS06295 or MetaCyc_GHWZ_735_MONOMER or MetaCyc_GHWZ_1282_MONOMER | -
L-Valine:pyruvate aminotransferase | 3-methyl-2-oxobutanoate + L-alanine zwitterion ⇌ L-valine zwitterion + pyruvate | intracellular | 2.6.1.66 | MSM_RS06075 | -
R07399 | H2O + acetyl-CoA(4-) + pyruvate ⇌ H(+) + CoA + D-citramalate(2-) | intracellular | 2.3.1.182 | MSM_RS01715 or MetaCyc_GHWZ_352_MONOMER | -
(R)-2-Methylmalate hydro-lyase | H2O + citraconate(2-) ⇌ D-citramalate(2-) | intracellular | 4.2.1.35 | hacB or MSM_RS06560 or hacA or MetaCyc_GHWZ_1335_MONOMER | -
pyruvate:2-oxobutanoate acetaldehydetransferase (decarboxylating) | H(+) + 2-oxobutanoate + pyruvate ⇌ (S)-2-hydroxy-2-ethyl-3-oxobutanoate + CO(2) | intracellular | 2.2.1.6, 4.1.3.18 | MSM_RS03440 or ilvN or MSM_RS06190 or MetaCyc_GHWZ_1260_MONOMER or MetaCyc_GHWZ_1261_MONOMER | -
(S)-2-Aceto-2-hydroxybutanoate:NADP+ oxidoreductase (isomerizing) | (S)-2-hydroxy-2-ethyl-3-oxobutanoate ⇌ (R)-3-hydroxy-3-methyl-2-oxopentanoate | intracellular | 1.1.1.86, 5.4.99.3 | ilvC | -
pyruvate:pyruvate acetaldehydetransferase (decarboxylating) | H(+) + 2 pyruvate ⇌ CO(2) + 2-acetyllactate | intracellular | 2.2.1.6, 4.1.3.18 | MSM_RS03440 or ilvN or MSM_RS06190 or MetaCyc_GHWZ_1260_MONOMER or MetaCyc_GHWZ_1261_MONOMER | -
2-Acetolactate methylmutase | 3-hydroxy-3-methyl-2-oxobutanoate ⇌ 2-acetyllactate | intracellular | 1.1.1.86, 5.4.99.3 | ilvC | -
R01652 | H(+) + (2S)-2-isopropyl-3-oxosuccinate(2-) ⇌ CO(2) + 4-methyl-2-oxopentanoate | intracellular | 1.1.1.85 | MSM_RS06555 | -
L-Valine:NAD+ oxidoreductase(deaminating) | H(+) + NADH(2-) + NH4(+) + 3-methyl-2-oxobutanoate ⇌ L-valine zwitterion + H2O + NAD(+) | intracellular | 1.4.1.23, 1.4.1.9 | MSM_RS06075 | -
L-Isoleucine:NAD+ oxidoreductase(deaminating) | H2O + L-isoleucine zwitterion + NAD(+) ⇌ H(+) + NADH(2-) + NH4(+) + (S)-3-methyl-2-oxovalerate | intracellular | 1.4.1.9 | MSM_RS06075 | -

Genes: MSM_RS06075, MetaCyc_GHWZ_1237_MONOMER, MSM_RS01715, MetaCyc_GHWZ_352_MONOMER, hacB, MSM_RS06560, hacA, MSM_RS06555, ilvC, MetaCyc_GHWZ_736_MONOMER, MetaCyc_GHWZ_865_MONOMER, MetaCyc_GHWZ_1335_MONOMER, MetaCyc_GHWZ_1336_MONOMER, MetaCyc_GHWZ_378_MONOMER, MetaCyc_GHWZ_1334_MONOMER, MSM_RS06295, MetaCyc_GHWZ_735_MONOMER, MetaCyc_GHWZ_1282_MONOMER, ilvD, MetaCyc_GHWZ_1273_MONOMER, MSM_RS03440, ilvN, MSM_RS06190, MetaCyc_GHWZ_1260_MONOMER, MetaCyc_GHWZ_1261_MONOMER

Subsystem: Valine, leucine and isoleucine biosynthesis